One subsystem of Path2Models BMID000000140544, a genome-scale metabolic model of Lactobacillus helveticus (strain DPC 4571): 18 reactions and 19 genes.
The model assigns no subsystems; reactions are grouped by the KEGG pathway of their KEGG reaction, so a group may be only a fragment of its pathway. Arrows are two-way because the pipeline did not curate directions.

reaction | equation | compartment | EC | gene rule | PMID
D-fructose-1,6-bisphosphate D-glyceraldehyde-3-phosphate-lyase (glycerone-phosphate-forming) | D-fructofuranose 1,6-bisphosphate(4-) <=> D-glyceraldehyde 3-phosphate + glycerone phosphate | intracellular | 4.1.2.13 | lhv_1698 or MetaCyc_GJEN_1492_MONOMER | -
D-glyceraldehyde-3-phosphate aldose-ketose-isomerase | glycerone phosphate <=> D-glyceraldehyde 3-phosphate | intracellular | 5.3.1.1 | lhv_0745 or MetaCyc_GJEN_695_MONOMER | -
D-Fructose 1-phosphate D-glyceraldehyde-3-phosphate-lyase | D-glyceraldehyde + glycerone phosphate <=> D-fructofuranose 1-phosphate(2-) | intracellular | 4.1.2.13 | lhv_1698 or MetaCyc_GJEN_1492_MONOMER | -
Protein-N(pai)-phosphohistidine:sugar N(pai)-phosphotransferase | 2 H(+) + Protein histidine + D-fructofuranose 1-phosphate(2-) <=> beta-D-fructofuranose + Protein N(pi)-phospho-L-histidine | intracellular | 2.7.1.69 | lhv_1844 | -
Protein-N(pai)-phosphohistidine:sugar N(pai)-phosphotransferase | 2 H(+) + D-mannopyranose 6-phosphate(2-) + Protein histidine <=> D-mannopyranose + Protein N(pi)-phospho-L-histidine | intracellular | 2.7.1.69 | lhv_0480 or lhv_0481 or lhv_0482 | -
ATP:D-mannose 6-phosphotransferase | H(+) + D-mannopyranose 6-phosphate(2-) + ADP <=> D-mannopyranose + ATP | intracellular | 2.7.1.1, 2.7.1.7 | lhv_0480 or lhv_0481 or lhv_0482 | -
ATP:D-fructose 6-phosphotransferase | H(+) + ADP + beta-D-fructofuranose 6-phosphate(2-) <=> beta-D-fructofuranose + ATP | intracellular | 2.7.1.1, 2.7.1.4 | lhv_0022 or MetaCyc_GJEN_19_MONOMER | -
ATP:D-fructose 1-phosphotransferase | H(+) + ADP + D-fructofuranose 1-phosphate(2-) <=> beta-D-fructofuranose + ATP | intracellular | 2.7.1.3 | lhv_1844 | -
ATP:D-fructose-1-phosphate 6-phosphotransferase | H(+) + D-fructofuranose 1,6-bisphosphate(4-) + ADP <=> ATP + D-fructofuranose 1-phosphate(2-) | intracellular | 2.7.1.56 | lhv_1845 or MetaCyc_GJEN_1621_MONOMER | -
ATP:D-fructose-6-phosphate 1-phosphotransferase | H(+) + D-fructofuranose 1,6-bisphosphate(4-) + ADP <=> ATP + beta-D-fructofuranose 6-phosphate(2-) | intracellular | 2.7.1.11 | lhv_1049 or MetaCyc_GJEN_954_MONOMER | -
D-mannose-6-phosphate aldose-ketose-isomerase | beta-D-fructofuranose 6-phosphate(2-) <=> D-mannopyranose 6-phosphate(2-) | intracellular | 5.3.1.8 | lhv_0789 or MetaCyc_GJEN_735_MONOMER | -
D-mannose 6-phosphate 1,6-phosphomutase | alpha-D-mannose 1-phosphate(2-) <=> D-mannopyranose 6-phosphate(2-) | intracellular | 5.4.2.8 | MetaCyc_GJEN_709_MONOMER | -
D-Fructose-1,6-bisphosphate 1-phosphohydrolase | H2O + D-fructofuranose 1,6-bisphosphate(4-) <=> beta-D-fructofuranose 6-phosphate(2-) + phosphate | intracellular | 3.1.3.11 | lhv_1049 or MetaCyc_GJEN_697_MONOMER | -
diphosphate:D-fructose-6-phosphate 1-phosphotransferase | H(+) + D-fructofuranose 1,6-bisphosphate(4-) + phosphate <=> diphosphate(3-) + beta-D-fructofuranose 6-phosphate(2-) | intracellular | 2.7.1.90 | lhv_1049 or MetaCyc_GJEN_954_MONOMER | -
GTP:alpha-D-mannose-1-phosphate guanylyltransferase | H(+) + GTP + alpha-D-mannose 1-phosphate(2-) <=> diphosphate(3-) + GDP-alpha-D-mannose | intracellular | 2.7.7.13 | - | -
GDPmannose:mannan 1,4-beta-D-mannosyltransferase | GDP(2-) + 1,4-beta-D-Mannan <=> 1,4-beta-D-Mannan + GDP-alpha-D-mannose | intracellular | 2.4.1.- | lhv_0539 | -
R00887 | mannan + GDP-alpha-D-mannose <=> mannan + GDP(2-) | intracellular | 2.4.1.- | lhv_0539 | -
R02438 | L-rhamnofuranose <=> L-rhamnopyranose | intracellular | - | - | -

Genes: lhv_1698, MetaCyc_GJEN_1492_MONOMER, lhv_0745, MetaCyc_GJEN_695_MONOMER, lhv_1049, MetaCyc_GJEN_954_MONOMER, lhv_1844, lhv_0480, lhv_0481, lhv_0482, lhv_0022, MetaCyc_GJEN_19_MONOMER, lhv_0789, MetaCyc_GJEN_735_MONOMER, lhv_0539, lhv_1845, MetaCyc_GJEN_1621_MONOMER, MetaCyc_GJEN_697_MONOMER, MetaCyc_GJEN_709_MONOMER

Subsystem: Fructose and mannose metabolism